Alanine and Aspartate Metabolism in Providencia stuartii MRSN 2154
Subsystem of EMBL GEMs Providencia stuartii MRSN 2154, a genome-scale metabolic model of Providencia stuartii MRSN 2154. It holds 8 reactions and 11 genes.
The model file names no subsystems; reactions are grouped by the subsystem or pathway that their identifiers have in BiGG, VMH, KEGG or MetaCyc, so a group may be only a fragment of its pathway.

1. Alanine racemase (ALAR), EC 5.1.1.1
   L-Alanine ⇌ D-Alanine  (cytosol)
   Genes: alr [WP_004920471_1] or alr [WP_014656077_1] or alr [WP_014656878_1]

2. D-Amino acid dehydrogenase (DAAD), EC 1.4.99.1
   D-Alanine + FAD + H2O → FADH2 + Ammonium + Pyruvate  (cytosol)
   Genes: VQ573_RS09340 [WP_004920353_1] or VQ573_RS04990 [WP_014656612_1]

3. L-alanine transaminase (ALATA_L), EC 2.6.1.2
   2-Oxoglutarate + L-Alanine ⇌ L-Glutamate + Pyruvate  (cytosol)
   Genes: VQ573_RS07735 [WP_014656265_1]

4. Aspartate transaminase (ASPTA), EC 2.6.1.1
   2-Oxoglutarate + L-Aspartate ⇌ L-Glutamate + Oxaloacetate  (cytosol)
   Genes: VQ573_RS13865 [WP_004918170_1] or WP_004919324.1

5. L-asparaginase (ASNNpp), EC 3.5.1.38
   L-Asparagine + H2O → L-Aspartate + Ammonium  (periplasm)
   Genes: ansA [WP_004920319_1] or ansB [WP_014657840_1]

6. L-asparaginase (ASNN), EC 3.5.1.38
   L-Asparagine + H2O → L-Aspartate + Ammonium  (cytosol)
   Genes: ansA [WP_004920319_1] or VQ573_RS02150 [WP_004925938_1] or ansB [WP_014657840_1]

7. Asparagine synthetase (ASNS2), EC 6.3.1.1
   L-Aspartate + ATP + Ammonium → AMP + L-Asparagine + H+ + Diphosphate  (cytosol)
   Genes: asnA [WP_014657141_1]

8. L-aspartase (ASPT), EC 4.3.1.1
   L-Aspartate → Fumarate + Ammonium  (cytosol)
   Genes: aspA [WP_004925857_1]